iBif452 (opencobra/cobratoolbox): Glutathione/Exchange
Organism: an organism or community that the file does not name
1 reaction.

Boundary reactions, extracellular space, both ways: Cys-Gly_C5H10N2O3S.